One subsystem of Lactobacillus salivarius strain DSM 20554 (Tjmoutinho/Lactobacillus), a genome-scale metabolic model of Ligilactobacillus salivarius: 5 reactions and 4 genes.
The model file names no subsystems; reactions are grouped by the subsystem or pathway that their identifiers have in BiGG, VMH, KEGG or MetaCyc, so a group may be only a fragment of its pathway.

1. (R)-Glycerate:NAD+ oxidoreductase, EC 1.1.1.60
   NAD + Glycerate <=> NADH + H+ + Tartronate semialdehyde  (cytosol)
   Genes: 1624__SBML_DOT:SBML_DOT__peg_._19 or 1624__SBML_DOT:SBML_DOT__peg_._19

2. (R)-Glycerate:NADP+ oxidoreductase, EC 1.1.1.60
   NADP + Glycerate <=> NADPH + H+ + Tartronate semialdehyde  (cytosol)
   Genes: 1624__SBML_DOT:SBML_DOT__peg_._19 or 1624__SBML_DOT:SBML_DOT__peg_._19

3. glycine synthase, EC 1.4.4.2, 1.8.1.4, 2.1.2.10
   NAD + Glycine + Tetrahydrofolate <=> NADH + CO2 + NH3 + 5-10-Methylenetetrahydrofolate  (cytosol)
   Genes: 1624__SBML_DOT:SBML_DOT__peg_._1735

4. 2-Phosphoglycolate phosphohydrolase, EC 3.1.3.18
   H2O + 2-Phosphoglycolate => Phosphate + Glycolate  (cytosol)
   Genes: 1624__SBML_DOT:SBML_DOT__peg_._519

5. hydroxypyruvate carboxy-lyase (glycolaldehyde-forming), EC 4.1.1.40
   H+ + Hydroxypyruvate <=> CO2 + Glycolaldehyde  (cytosol)
   Genes: 1624__SBML_DOT:SBML_DOT__peg_._744

Genes: 1624__SBML_DOT:SBML_DOT__peg_._19, 1624__SBML_DOT:SBML_DOT__peg_._1735, 1624__SBML_DOT:SBML_DOT__peg_._519, 1624__SBML_DOT:SBML_DOT__peg_._744

Subsystem: Glyoxylate and dicarboxylate metabolism